Pathway: Riboflavin metabolism - Cobetia sp. D5
KEGG pathway cobd00740
Organism: Cobetia sp. D5 (Prokaryotes > Bacteria > other Gammaproteobacteria > Cobetia)
Genes are placed on KEGG's reference pathway by orthology. The organism may not use every step.
Only part of this genome's gene assignments is listed here.
Class: Metabolism > Metabolism of cofactors and vitamins

## Riboflavin biosynthesis, plants and bacteria, GTP => riboflavin/FMN/FAD (module M00125, complete in this genome)
1. GTP => 2,5-Diamino-6-(5-phospho-D-ribosylamino)pyrimidin-4(3H)-one. GTP + 4 H2O <=> Formate + 2,5-Diamino-6-(5-phospho-D-ribosylamino)pyrimidin-4(3H)-one + 2 Orthophosphate (R00425, EC 3.5.4.25). Catalysed by GTP cyclohydrolase II: ribA (U0O11_00265); 3,4-dihydroxy 2-butanone 4-phosphate synthase / GTP cyclohydrolase II: ribBA (U0O11_13060).
2. 2,5-Diamino-6-(5-phospho-D-ribosylamino)pyrimidin-4(3H)-one => 5-Amino-6-(5'-phosphoribosylamino)uracil. 2,5-Diamino-6-(5-phospho-D-ribosylamino)pyrimidin-4(3H)-one + H2O <=> 5-Amino-6-(5'-phosphoribosylamino)uracil + Ammonia (R03459, EC 3.5.4.26). Catalysed by diaminohydroxyphosphoribosylaminopyrimidine deaminase / 5-amino-6-(5-phosphoribosylamino)uracil reductase: ribD (U0O11_13065).
3. 5-Amino-6-(5'-phosphoribosylamino)uracil => 5-Amino-6-(5'-phospho-D-ribitylamino)uracil. 5-Amino-6-(5'-phospho-D-ribitylamino)uracil + NADP+ <=> 5-Amino-6-(5'-phosphoribosylamino)uracil + NADPH + H+ (R03458, EC 1.1.1.193). Catalysed by diaminohydroxyphosphoribosylaminopyrimidine deaminase / 5-amino-6-(5-phosphoribosylamino)uracil reductase: ribD.
4. 5-Amino-6-(5'-phospho-D-ribitylamino)uracil => 5-Amino-6-(1-D-ribitylamino)uracil. Reaction R07280.
5. New starting compound: D-Ribulose 5-phosphate => L-3,4-Dihydroxybutan-2-one 4-phosphate. D-Ribulose 5-phosphate <=> L-3,4-Dihydroxybutan-2-one 4-phosphate + Formate (R07281, EC 4.1.99.12). Catalysed by 3,4-dihydroxy 2-butanone 4-phosphate synthase / GTP cyclohydrolase II: ribBA.
6. 5-Amino-6-(1-D-ribitylamino)uracil + L-3,4-Dihydroxybutan-2-one 4-phosphate => 6,7-Dimethyl-8-(D-ribityl)lumazine. 5-Amino-6-(1-D-ribitylamino)uracil + L-3,4-Dihydroxybutan-2-one 4-phosphate <=> 6,7-Dimethyl-8-(D-ribityl)lumazine + 2 H2O + Orthophosphate (R04457, EC 2.5.1.78). Catalysed by 6,7-dimethyl-8-ribityllumazine synthase: ribE (U0O11_13055).
7. 6,7-Dimethyl-8-(D-ribityl)lumazine => Riboflavin. Reaction R00066.
8. Riboflavin => FMN. Reaction R00549.
9. FMN => FAD. Reaction R00161.

## Further reactions
  Prenol => Dimethylallyl phosphate. Prenol + ATP <=> Dimethylallyl phosphate + ADP (R12897, EC 2.7.1.-). Catalysed by hydroxyethylthiazole kinase: thiM (U0O11_11485).

## Modules complete in this genome
  Riboflavin biosynthesis, plants and bacteria, GTP => riboflavin/FMN/FAD (M00125)
